One subsystem of The Consensus Genome-Scale Metabolic Model of Yeast (hongzhonglu/digital_cell_course), a genome-scale metabolic model of Saccharomyces cerevisiae S288C: 107 reactions and 21 genes.

reaction | equation | compartment | EC | gene rule | PMID
3-hexaprenyl-4,5-dihydroxybenzoate transport | 3-hexaprenyl-4,5-dihydroxybenzoic acid [cytoplasm] <=> 3-hexaprenyl-4,5-dihydroxybenzoic acid [mitochondrion] | several | - | - | 11583838
ADP/ATP transporter | ADP [cytoplasm] + ATP [mitochondrion] <=> ADP [mitochondrion] + ATP [cytoplasm] | several | - | PET9 [YBL030C] or AAC3 [YBR085W] or AAC1 [YMR056C] | 22672422, 7003152, 14998997
coenzyme A transport | CoA [cytoplasm] => CoA [mitochondrion] | several | - | LEU5 [YHR002W] | 11158296
CTP transport | CMP [mitochondrion] + CTP [cytoplasm] + H+ [cytoplasm] => CMP [cytoplasm] + CTP [mitochondrion] + H+ [mitochondrion] | several | - | RIM2 [YBR192W] | 16844075
CTP/CMP antiport | CMP [mitochondrion] + CTP [cytoplasm] + 2 H+ [cytoplasm] => CMP [cytoplasm] + CTP [mitochondrion] + 2 H+ [mitochondrion] | several | - | RIM2 [YBR192W] | 16194150
D-lactate transport | (R)-lactate [cytoplasm] + H+ [cytoplasm] => (R)-lactate [mitochondrion] + H+ [mitochondrion] | several | - | - | 14871487
D-lactate/pyruvate antiport | (R)-lactate [cytoplasm] + pyruvate [mitochondrion] <=> (R)-lactate [mitochondrion] + pyruvate [cytoplasm] | several | - | - | 14871487
iron (II) transport | iron(2+) [cytoplasm] => iron(2+) [mitochondrion] | several | - | MRS3 [YJL133W] or MRS4 [YKR052C] | 9660806
isopentenyl diphosphate transport | isopentenyl diphosphate [cytoplasm] <=> isopentenyl diphosphate [mitochondrion] | several | - | - | 11583838
L-glutamate transport | L-glutamate [cytoplasm] => L-glutamate [mitochondrion] | several | - | AGC1 [YPR021C] | 14622413
ornithine transport | H+ [cytoplasm] + ornithine [mitochondrion] => H+ [mitochondrion] + ornithine [cytoplasm] | several | - | ORT1 [YOR130C] | 10428783
oxaloacetate transport | H+ [cytoplasm] + oxaloacetate [cytoplasm] => H+ [mitochondrion] + oxaloacetate [mitochondrion] | several | - | OAC1 [YKL120W] | -
pentaprenyl diphosphate transport | pentaprenyl diphosphate [cytoplasm] <=> pentaprenyl diphosphate [mitochondrion] | several | - | - | 11583838
phosphate transport | H+ [cytoplasm] + phosphate [cytoplasm] => H+ [mitochondrion] + phosphate [mitochondrion] | several | - | PIC2 [YER053C] or MIR1 [YJR077C] | -
succinate-fumarate transport | fumarate [mitochondrion] + succinate [cytoplasm] => fumarate [cytoplasm] + succinate [mitochondrion] | several | - | SFC1 [YJR095W] | 9395087
UTP transport | FMN [mitochondrion] + H+ [cytoplasm] + UMP [mitochondrion] + UTP [cytoplasm] => FMN [cytoplasm] + H+ [mitochondrion] + UMP [cytoplasm] + UTP [mitochondrion] | several | - | RIM2 [YBR192W] | 16844075
UTP/UMP antiport | 2 H+ [cytoplasm] + UMP [mitochondrion] + UTP [cytoplasm] => 2 H+ [mitochondrion] + UMP [cytoplasm] + UTP [mitochondrion] | several | - | RIM2 [YBR192W] | 16194150
2-dehydro-3-deoxy-D-arabino-heptonate7-phohsphate transport | 7-phospho-2-dehydro-3-deoxy-D-arabino-heptonic acid [cytoplasm] <=> 7-phospho-2-dehydro-3-deoxy-D-arabino-heptonic acid [mitochondrion] | several | - | - | -
2-dehydropantoate transport | 2-dehydropantoate [cytoplasm] <=> 2-dehydropantoate [mitochondrion] | several | - | - | -
2-isopropylmalate transport | 2-isopropylmalate [cytoplasm] <=> 2-isopropylmalate [mitochondrion] | several | - | OAC1 [YKL120W] | -
2-methyl-1-butanol transport | 2-methylbutanol [cytoplasm] <=> 2-methylbutanol [mitochondrion] | several | - | - | -
2-methylbutanal transport | 2-methylbutanal [cytoplasm] <=> 2-methylbutanal [mitochondrion] | several | - | - | -
2-methylpropanal transport | isobutyraldehyde [cytoplasm] <=> isobutyraldehyde [mitochondrion] | several | - | - | -
2-oxobutanoate transporter | 2-oxobutanoate [cytoplasm] <=> 2-oxobutanoate [mitochondrion] | several | - | AQR1 [YNL065W] or JEN1 [YKL217W] | -
2-phenylethanol transport | 2-phenylethanol [mitochondrion] <=> 2-phenylethanol [cytoplasm] | several | - | - | -
3-carboxy-4-methyl-2-oxopentanoate transport | (2S)-2-isopropyl-3-oxosuccinate [cytoplasm] <=> (2S)-2-isopropyl-3-oxosuccinate [mitochondrion] | several | - | - | -
3-methyl-2-oxopentanoate transport | (S)-3-methyl-2-oxopentanoate [cytoplasm] <=> (S)-3-methyl-2-oxopentanoate [mitochondrion] | several | - | - | -
3-methylbutanal transport | 3-methylbutanal [cytoplasm] <=> 3-methylbutanal [mitochondrion] | several | - | - | -
3-octaprenyl-4-hydroxybenzoate transport | 3-hexaprenyl-4-hydroxybenzoic acid [cytoplasm] <=> 3-hexaprenyl-4-hydroxybenzoic acid [mitochondrion] | several | - | - | -
4-aminobenzoate transport | 4-aminobenzoate [cytoplasm] <=> 4-aminobenzoate [mitochondrion] | several | - | - | -
4-aminobutanal transport | 4-aminobutanal [cytoplasm] <=> 4-aminobutanal [mitochondrion] | several | - | - | -
4-aminobutyrate transport | gamma-aminobutyrate [cytoplasm] <=> gamma-aminobutyrate [mitochondrion] | several | - | - | -
4-hydroxy-2-oxoglutarate transport | 4-hydroxy-2-oxoglutarate [cytoplasm] <=> 4-hydroxy-2-oxoglutarate [mitochondrion] | several | - | - | -
4-hydroxybenzoate transport | 4-hydroxybenzoate [cytoplasm] <=> 4-hydroxybenzoate [mitochondrion] | several | - | - | -
5-aminolevulinate transport | 5-aminolevulinate [cytoplasm] <=> 5-aminolevulinate [mitochondrion] | several | - | - | -
acetaldehyde transport | acetaldehyde [mitochondrion] <=> acetaldehyde [cytoplasm] | several | - | - | -
adenine transport | adenine [cytoplasm] <=> adenine [mitochondrion] | several | - | - | -
asparagine transport | L-asparagine [cytoplasm] => L-asparagine [mitochondrion] | several | - | GNP1 [YDR508C] | -
CO2 transport | CO2 [cytoplasm] <=> CO2 [mitochondrion] | several | - | - | -
D-erythrose 4-phosphate transport | D-erythrose 4-phosphate [cytoplasm] <=> D-erythrose 4-phosphate [mitochondrion] | several | - | - | -
dhnpt transport | 7,8-dihydroneopterin [cytoplasm] <=> 7,8-dihydroneopterin [mitochondrion] | several | - | - | -
dihydrofolate transport | dihydrofolic acid [cytoplasm] <=> dihydrofolic acid [mitochondrion] | several | - | - | -
dihydropteroate transport | 7,8-dihydropteroate [cytoplasm] <=> 7,8-dihydropteroate [mitochondrion] | several | - | - | -
dihydroxyacetone phosphate transport | dihydroxyacetone phosphate [mitochondrion] <=> dihydroxyacetone phosphate [cytoplasm] | several | - | - | 22672422
ethanol transport, mitochondrial | ethanol [cytoplasm] <=> ethanol [mitochondrion] | several | - | - | -
farnesyl diphosphate transport | farnesyl diphosphate [cytoplasm] <=> farnesyl diphosphate [mitochondrion] | several | - | - | -
formate transport | formate [mitochondrion] => formate [cytoplasm] | several | - | - | -
glycerol-3-phosphate shuttle | glycerol 3-phosphate [cytoplasm] <=> glycerol 3-phosphate [mitochondrion] | several | - | - | 22672422
glycine transport | L-glycine [cytoplasm] <=> L-glycine [mitochondrion] | several | - | YMC1 [YPR058W] | -
glycoaldehyde transport | glycolaldehyde [cytoplasm] <=> glycolaldehyde [mitochondrion] | several | - | - | -
guanine transport | guanine [cytoplasm] <=> guanine [mitochondrion] | several | - | - | -
guanosine transport | guanosine [cytoplasm] => guanosine [mitochondrion] | several | - | - | -
hydroxymethylglutaryl-CoA transport | 3-hydroxy-3-methylglutaryl-CoA [cytoplasm] <=> 3-hydroxy-3-methylglutaryl-CoA [mitochondrion] | several | - | - | -
indole-3-acetaldehyde transport | indol-3-ylacetaldehyde [cytoplasm] <=> indol-3-ylacetaldehyde [mitochondrion] | several | - | - | -
indole-3-acetate transport | indole-3-acetate [cytoplasm] <=> indole-3-acetate [mitochondrion] | several | - | - | -
isoamyl alcohol transport | isoamylol [cytoplasm] <=> isoamylol [mitochondrion] | several | - | - | -
isobutyl alcohol transport | isobutanol [cytoplasm] <=> isobutanol [mitochondrion] | several | - | - | -
L-alanine transport | L-alanine [mitochondrion] => L-alanine [cytoplasm] | several | - | - | -
L-erythro-4-hydroxyglutamate transport | erythro-4-hydroxy-L-glutamic acid [cytoplasm] <=> erythro-4-hydroxy-L-glutamic acid [mitochondrion] | several | - | - | -
L-isoleucine transport | L-isoleucine [mitochondrion] => L-isoleucine [cytoplasm] | several | - | - | -
L-proline transport | L-proline [cytoplasm] <=> L-proline [mitochondrion] | several | - | - | -
methionine transport | L-methionine [mitochondrion] => L-methionine [cytoplasm] | several | - | GNP1 [YDR508C] | -
NH3 transport | ammonium [cytoplasm] <=> ammonium [mitochondrion] | several | - | - | -
O2 transport | oxygen [cytoplasm] <=> oxygen [mitochondrion] | several | - | - | -
panthetheine 4'-phosphate transport | pantetheine 4'-phosphate [cytoplasm] <=> pantetheine 4'-phosphate [mitochondrion] | several | - | - | -
phenylacetaldehyde transport | phenylacetaldehyde [cytoplasm] <=> phenylacetaldehyde [mitochondrion] | several | - | - | -
phenylalanine transport | L-phenylalanine [cytoplasm] => L-phenylalanine [mitochondrion] | several | - | - | -
protoporphyrinogen IX transport | protoporphyrinogen [cytoplasm] <=> protoporphyrinogen [mitochondrion] | several | - | - | -
PRPP transport | PRPP [cytoplasm] <=> PRPP [mitochondrion] | several | - | - | -
pyrophosphate transport | diphosphate [cytoplasm] <=> diphosphate [mitochondrion] | several | - | - | -
quinolinate transport | quinolinate [cytoplasm] <=> quinolinate [mitochondrion] | several | - | - | -
riboflavin transport | riboflavin [cytoplasm] => riboflavin [mitochondrion] | several | - | - | -
S-adenosyl-L-homocysteine transport | S-adenosyl-L-homocysteine [cytoplasm] <=> S-adenosyl-L-homocysteine [mitochondrion] | several | - | - | -
serine transport | L-serine [cytoplasm] <=> L-serine [mitochondrion] | several | - | GNP1 [YDR508C] | -
threonine transport | L-threonine [cytoplasm] => L-threonine [mitochondrion] | several | - | GNP1 [YDR508C] | -
tryptophan transport | L-tryptophan [cytoplasm] => L-tryptophan [mitochondrion] | several | - | - | -
tryptophol transport | tryptophol [cytoplasm] <=> tryptophol [mitochondrion] | several | - | - | -
tyrosine transport | L-tyrosine [cytoplasm] => L-tyrosine [mitochondrion] | several | - | - | -
valine transport | L-valine [cytoplasm] <=> L-valine [mitochondrion] | several | - | - | -
water diffusion | H2O [cytoplasm] <=> H2O [mitochondrion] | several | - | - | -
proton leak | H+ [cytoplasm] => H+ [mitochondrion] | several | - | - | 22672422
heme a transport | heme a [mitochondrion] <=> heme a [cytoplasm] | several | - | - | -
N-acetyl-L-glutamate transport | N-acetyl-L-glutamate [cytoplasm] <=> N-acetyl-L-glutamate [mitochondrion] | several | - | - | -
nicotinate transport | H+ [cytoplasm] + nicotinate [cytoplasm] <=> H+ [mitochondrion] + nicotinate [mitochondrion] | several | - | - | -
propionyl-CoA transport | ATP [cytoplasm] + H2O [cytoplasm] + propionyl-CoA [cytoplasm] => ADP [mitochondrion] + H+ [mitochondrion] + phosphate [mitochondrion] + propionyl-CoA [mitochondrion] | several | - | - | -
oleate transport | oleate [cytoplasm] <=> oleate [mitochondrion] | several | - | - | -
L-glutamine transport | L-glutamine [cytoplasm] <=> L-glutamine [mitochondrion] | several | - | - | -
O-acetyl-L-serine transport | O-acetyl-L-serine [cytoplasm] <=> O-acetyl-L-serine [mitochondrion] | several | - | - | -
hydrogen sulfide transport | hydrogen sulfide [cytoplasm] <=> hydrogen sulfide [mitochondrion] | several | - | - | -
L-cysteinylglycine transport | H+ [cytoplasm] + L-cysteinylglycine [cytoplasm] <=> H+ [mitochondrion] + L-cysteinylglycine [mitochondrion] | several | - | - | -
thiosulfate transport | thiosulfate [cytoplasm] <=> thiosulfate [mitochondrion] | several | - | - | -
sulphite transport | sulphite [cytoplasm] <=> sulphite [mitochondrion] | several | - | - | -
ethyl hexanoate transport, mitochondrial | ethyl hexanoate [mitochondrion] <=> ethyl hexanoate [cytoplasm] | several | - | - | -
ethyl octanoate transport, mitochondrial | ethyl octanoate [mitochondrion] <=> ethyl octanoate [cytoplasm] | several | - | - | -
ethyl butanoate transport, mitochondrial | ethyl butanoate [mitochondrion] <=> ethyl butanoate [cytoplasm] | several | - | - | -
hexyl acetate transport, mitochondrial | hexyl acetate [mitochondrion] => hexyl acetate [cytoplasm] | several | - | - | -
ethyl decanoate transport, mitochondrial | ethyl decanoate [mitochondrion] => ethyl decanoate [cytoplasm] | several | - | - | -
ethyl acetate transport, mitochondrial | ethyl acetate [mitochondrion] => ethyl acetate [cytoplasm] | several | - | - | -
1-propyl alcohol transport, mitochondrial | propanol [mitochondrion] <=> propanol [cytoplasm] | several | - | - | -
methionol transport, mitochondrial | methionol [mitochondrion] <=> methionol [cytoplasm] | several | - | - | -
tyrosol transport, mitochondrial | tyrosol [mitochondrion] <=> tyrosol [cytoplasm] | several | - | - | -
ethyl propionate transport, mitochondrial | ethyl propionate [mitochondrion] <=> ethyl propionate [cytoplasm] | several | - | - | -
polyphosphate transport, c-m | H+ [cytoplasm] + polyphosphate [cytoplasm] <=> H+ [mitochondrion] + polyphosphate [mitochondrion] | several | - | - | -
2-oxoadipate and 2-oxoglutarate transport | 2-oxoadipic acid [mitochondrion] + 2-oxoglutarate [cytoplasm] <=> 2-oxoadipic acid [cytoplasm] + 2-oxoglutarate [mitochondrion] | several | - | ODC2 [YOR222W] or ODC1 [YPL134C] | 16844075, 11013234
AKG transporter, mitochonrial | 2-oxoglutarate [cytoplasm] + citrate [mitochondrion] <=> 2-oxoglutarate [mitochondrion] + citrate [cytoplasm] | several | - | YHM2 [YMR241W] | 20371607
oxoglutarate/malate exchange | (S)-malate [cytoplasm] + 2-oxoglutarate [mitochondrion] => (S)-malate [mitochondrion] + 2-oxoglutarate [cytoplasm] | several | - | ODC2 [YOR222W] or ODC1 [YPL134C] | 16844075
citrate transport | citrate [cytoplasm] + phosphoenolpyruvate [mitochondrion] <=> citrate [mitochondrion] + phosphoenolpyruvate [cytoplasm] | several | - | CTP1 [YBR291C] | -

Subsystem: Transport [c, m]